One subsystem of Generated by homology with MetaCyc database (JunGeng/Microbiota-D3), a genome-scale metabolic model of Streptococcus mutans UA159: 7 reactions and 8 genes.

reaction | equation | compartment | EC | gene rule | PMID
fructose-bisphosphate aldolase;fructose-1,6-bisphosphate aldolase;D-fructose-1,6-bisphosphate D-glyceraldehyde-3-phosphate-lyase (glycerone-phosphate-forming);fructose bisphosphate aldolase;D-fructose 1,6-bisphosphate aldolase | beta-D-fructose 1,6-bisphosphate <=> glycerone phosphate + D-glyceraldehyde 3-phosphate | system | 4.1.2.13 | NP_720575.1 | -
triose phosphate isomerase;D-glyceraldehyde-3-phosphate aldose-ketose-isomerase;triosephosphate isomerase;triose-phosphate isomerase | D-glyceraldehyde 3-phosphate <=> glycerone phosphate | system | 5.3.1.1 | NP_721138.1 | -
enolase;phosphoglycerate enolase;phosphopyruvate hydratase | 2-phospho-D-glycerate <=> phosphoenolpyruvate + H2O | system | 4.2.1.11 | NP_721624.1 | -
pyruvate kinase | ADP + phosphoenolpyruvate + H+ => ATP + pyruvate | system | 2.7.1.40 | NP_721573.1 | -
pyruvate carboxylase | ATP + hydrogencarbonate + pyruvate => ADP + oxaloacetate + H+ + phosphate | system | 6.4.1.1 | NP_721417.1 or NP_722063.1 | -
phosphoenolpyruvate carboxylase | hydrogencarbonate + phosphoenolpyruvate => oxaloacetate + phosphate | system | 4.1.1.31 | NP_721135.1 | -
phosphohexose isomerase;phosphoglucose isomerase;glucose-6-phosphate isomerase;Glucose-6-phosphate isomerase;glucose 6-phosphate isomerase | D-glucose-6-phosphate <=> beta-D-fructofuranose 6-phosphate | system | 5.3.1.9 | NP_720764.1 | -

Genes: NP_720575.1, NP_721624.1, NP_721138.1, NP_721417.1, NP_722063.1, NP_720764.1, NP_721573.1, NP_721135.1

Subsystem: gluconeogenesis II (Methanobacterium thermoautotrophicum)